# Metabolic pathways - Halorussus limi (part 2 of 6)
KEGG pathway halx01100
Organism: Halorussus limi (Prokaryotes > Archaea > Methanobacteriota > Halorussus)
The steps and any description are KEGG's general ones. This genome's genes are matched to them by orthology.

[Bacterioruberin biosynthesis, archaea, lycopene => bacterioruberin (module M01041, complete in this genome)]
Step 4: Dihydrobisanhydrobacterioruberin <=> Bisanhydrobacterioruberin. Dihydrobisanhydrobacterioruberin + Acceptor <=> Bisanhydrobacterioruberin + Reduced acceptor (R12709, EC 1.3.99.37). Catalysed by 1-hydroxy-2-isopentenylcarotenoid 3,4-desaturase: crtI.
Step 5: Bisanhydrobacterioruberin <=> Monoanhydrobacterioruberin. Monoanhydrobacterioruberin <=> Bisanhydrobacterioruberin + H2O (R12712, EC 4.2.1.161). Catalysed by bisanhydrobacterioruberin hydratase: M0R89_12780.
Step 6: Monoanhydrobacterioruberin <=> Bacterioruberin. Bacterioruberin <=> Monoanhydrobacterioruberin + H2O (R12711, EC 4.2.1.161). Catalysed by bisanhydrobacterioruberin hydratase: M0R89_12780.

[Pyrimidine ribonucleotide biosynthesis, UMP => UDP/UTP,CDP/CTP (module M00052, complete in this genome)]
Step 1: UMP <=> UDP. ATP + UMP <=> ADP + UDP (R00158, EC 2.7.4.22). Catalysed by uridylate kinase: pyrH (M0R89_04350).
Step 2: UDP <=> UTP. ATP + UDP <=> ADP + UTP (R00156, EC 2.7.4.6). Catalysed by nucleoside-diphosphate kinase: ndk (M0R89_16030).
Step 3: UTP <=> CTP. ATP + UTP + Ammonia <=> ADP + Orthophosphate + CTP (R00571, EC 6.3.4.2). Catalysed by CTP synthase: M0R89_03185. Alternatively: ATP + UTP + L-Glutamine + H2O <=> ADP + Orthophosphate + CTP + L-Glutamate (R00573, EC 6.3.4.2). Catalysed by CTP synthase: M0R89_03185.
Step 4: CTP <=> CDP. ATP + CDP <=> ADP + CTP (R00570, EC 2.7.4.6). Catalysed by nucleoside-diphosphate kinase: ndk.

[Ornithine biosynthesis, mediated by LysW, glutamate => ornithine (module M00763, complete in this genome)]
Step 1: L-Glutamate <=> LysW-L-glutamate. L-Glutamate + alpha-Aminoadipate carrier protein LysW + ATP <=> LysW-L-glutamate + ADP + Orthophosphate (R10929, EC 6.3.2.60). Catalysed by glutamate---[amino group carrier protein] ligase: lysX (M0R89_05925).
Step 2: LysW-L-glutamate <=> LysW-L-glutamyl 5-phosphate. LysW-L-glutamate + ATP <=> LysW-L-glutamyl 5-phosphate + ADP (R10930, EC 2.7.2.19). Catalysed by [amino group carrier protein]-L-2-aminoadipate/L-glutamate 6-kinase: M0R89_05935.
Step 3: LysW-L-glutamyl 5-phosphate <=> LysW-L-glutamate 5-semialdehyde. LysW-L-glutamyl 5-phosphate + NADPH + H+ <=> LysW-L-glutamate 5-semialdehyde + NADP+ + Orthophosphate (R10931, EC 1.2.1.106). Catalysed by [amino group carrier protein]-6-phospho-L-2-aminoadipate/5-phospho-L-glutamate reductase: argC (M0R89_05930).
Step 4: LysW-L-glutamate 5-semialdehyde <=> LysW-L-ornithine. LysW-L-glutamate 5-semialdehyde + L-Glutamate <=> LysW-L-ornithine + 2-Oxoglutarate (R10932, EC 2.6.1.-). Catalysed by [amino-group carrier protein]-gamma-(L-lysyl/L-ornithyl)-L-glutamate aminotransferase: M0R89_05940.
Step 5: LysW-L-ornithine <=> L-Ornithine. LysW-L-ornithine + H2O <=> L-Ornithine + alpha-Aminoadipate carrier protein LysW (R10933, EC 3.5.1.132). Catalysed by [amino group carrier protein]-lysine/ornithine hydrolase: M0R89_05945.

[Molybdenum cofactor biosynthesis, GTP => molybdenum cofactor (module M00880, complete in this genome)]
Step 1: GTP <=> (8S)-3',8-Cyclo-7,8-dihydroguanosine 5'-triphosphate. GTP + S-Adenosyl-L-methionine + Reduced acceptor <=> (8S)-3',8-Cyclo-7,8-dihydroguanosine 5'-triphosphate + 5'-Deoxyadenosine + L-Methionine + Acceptor (R09394, EC 4.1.99.22). Catalysed by GTP 3',8-cyclase: moaA (M0R89_13170).
Step 2: (8S)-3',8-Cyclo-7,8-dihydroguanosine 5'-triphosphate <=> Precursor Z. (8S)-3',8-Cyclo-7,8-dihydroguanosine 5'-triphosphate + H2O <=> Precursor Z + Diphosphate (R11372, EC 4.6.1.17). Catalysed by cyclic pyranopterin monophosphate synthase: moaC (M0R89_00190).
Step 3: Precursor Z <=> Molybdopterin. Precursor Z + 2 Thiocarboxy-[sulfur-carrier protein] <=> Molybdopterin + 2 Sulfur-carrier protein (R09395, EC 2.8.1.12). Catalysed by molybdopterin synthase catalytic subunit: M0R89_04355.
Step 4: Molybdopterin <=> Adenylated molybdopterin. ATP + Molybdopterin <=> Diphosphate + Adenylated molybdopterin (R09726, EC 2.7.7.75). Catalysed by molybdopterin adenylyltransferase: M0R89_03230.
Step 5: Adenylated molybdopterin <=> Molybdoenzyme molybdenum cofactor. Adenylated molybdopterin + Molybdate <=> Molybdoenzyme molybdenum cofactor + AMP + H2O (R09735, EC 2.10.1.1). Catalysed by molybdopterin molybdotransferase: M0R89_02030, M0R89_02035.

[Thiamine biosynthesis, archaea, AIR (+ NAD+) => TMP/TPP (module M00896, complete in this genome)]
Step 1: Glycine + NAD+ <=> ADP-5-ethyl-4-methylthiazole-2-carboxylate. NAD+ + Glycine + Hydrogen sulfide <=> Nicotinamide + ADP-5-ethyl-4-methylthiazole-2-carboxylate + 3 H2O (R12026, EC 2.4.2.59). Catalysed by sulfide-dependent adenosine diphosphate thiazole synthase: M0R89_10525.
Step 2: ADP-5-ethyl-4-methylthiazole-2-carboxylate <=> 2-(2-Carboxy-4-methylthiazol-5-yl)ethyl phosphate. Reaction R10711. No gene is listed for this step.
Step 3: New starting compound: Aminoimidazole ribotide <=> 4-Amino-2-methyl-5-(phosphooxymethyl)pyrimidine. Aminoimidazole ribotide + S-Adenosyl-L-methionine <=> 4-Amino-2-methyl-5-(phosphooxymethyl)pyrimidine + 5'-Deoxyadenosine + L-Methionine + Formate + CO (R03472, EC 4.1.99.17). Catalysed by phosphomethylpyrimidine synthase: thiC (M0R89_18855).
Step 4: 4-Amino-2-methyl-5-(phosphooxymethyl)pyrimidine <=> 4-Amino-5-hydroxymethyl-2-methylpyrimidine diphosphate. ATP + 4-Amino-2-methyl-5-(phosphooxymethyl)pyrimidine <=> ADP + 4-Amino-5-hydroxymethyl-2-methylpyrimidine diphosphate (R04509, EC 2.7.4.7). Catalysed by hydroxymethylpyrimidine kinase / phosphomethylpyrimidine kinase / thiamine-phosphate diphosphorylase: thiD (M0R89_08610).
Step 5: 4-Amino-5-hydroxymethyl-2-methylpyrimidine diphosphate + 2-(2-Carboxy-4-methylthiazol-5-yl)ethyl phosphate <=> Thiamin monophosphate. 4-Amino-5-hydroxymethyl-2-methylpyrimidine diphosphate + 2-(2-Carboxy-4-methylthiazol-5-yl)ethyl phosphate <=> Thiamin monophosphate + Diphosphate + CO2 (R10712, EC 2.5.1.3). Catalysed by hydroxymethylpyrimidine kinase / phosphomethylpyrimidine kinase / thiamine-phosphate diphosphorylase: thiD.
Step 6: Thiamin monophosphate <=> Thiamin diphosphate. ATP + Thiamin monophosphate <=> ADP + Thiamin diphosphate (R00617, EC 2.7.4.16). Catalysed by thiamine-monophosphate kinase: thiL (M0R89_04465).

[Adenine ribonucleotide biosynthesis, IMP => ADP,ATP (module M00049, complete in this genome)]
Step 1: IMP <=> N6-(1,2-Dicarboxyethyl)-AMP. GTP + IMP + L-Aspartate <=> GDP + Orthophosphate + N6-(1,2-Dicarboxyethyl)-AMP (R01135, EC 6.3.4.4). Catalysed by adenylosuccinate synthase: M0R89_14970.
Step 2: N6-(1,2-Dicarboxyethyl)-AMP <=> AMP. N6-(1,2-Dicarboxyethyl)-AMP <=> Fumarate + AMP (R01083, EC 4.3.2.2). Catalysed by adenylosuccinate lyase: purB.
Step 3: AMP <=> ADP. ATP + AMP <=> 2 ADP (R00127, EC 2.7.4.3). Catalysed by adenylate kinase: M0R89_02625; adenylate kinase: M0R89_15920.
Step 4: ADP <=> ATP. ATP + NDP <=> ADP + Nucleoside triphosphate (R00331, EC 2.7.4.6). Catalysed by nucleoside-diphosphate kinase: ndk.

[Histidine degradation, histidine => N-formiminoglutamate => glutamate (module M00045, complete in this genome)]
Step 1: L-Histidine <=> Urocanate. L-Histidine <=> Urocanate + Ammonia (R01168, EC 4.3.1.3). Catalysed by histidine ammonia-lyase: hutH (M0R89_07295).
Step 2: Urocanate <=> 4-Imidazolone-5-propanoate. 4-Imidazolone-5-propanoate <=> Urocanate + H2O (R02914, EC 4.2.1.49). Catalysed by urocanate hydratase: hutU (M0R89_07310).
Step 3: 4-Imidazolone-5-propanoate <=> N-Formimino-L-glutamate. 4-Imidazolone-5-propanoate + H2O <=> N-Formimino-L-glutamate (R02288, EC 3.5.2.7). Catalysed by imidazolonepropionase: hutI (M0R89_07300).
Step 4: N-Formimino-L-glutamate <=> N-Formyl-L-glutamate. Reaction R02286. No gene is listed for this step.
Step 5: N-Formyl-L-glutamate <=> L-Glutamate. Reaction R00525. No gene is listed for this step.
Alternative to steps 4-5: N-Formimino-L-glutamate <=> L-Glutamate. N-Formimino-L-glutamate + H2O <=> L-Glutamate + Formamide (R02285, EC 3.5.3.8). Catalysed by formiminoglutamase: hutG (M0R89_07305).

[Isoleucine biosynthesis, pyruvate => 2-oxobutanoate (module M00535, complete in this genome)]
Step 1: Pyruvate <=> (R)-2-Methylmalate. Acetyl-CoA + Pyruvate + H2O <=> (R)-2-Methylmalate + CoA (R07399, EC 2.3.3.21). Catalysed by (R)-citramalate synthase: M0R89_10225.
Step 2: (R)-2-Methylmalate <=> 2-Methylmaleate. (R)-2-Methylmalate <=> 2-Methylmaleate + H2O (R03896, EC 4.2.1.35). Catalysed by 3-isopropylmalate/(R)-2-methylmalate dehydratase large subunit: leuC (M0R89_16850); 3-isopropylmalate/(R)-2-methylmalate dehydratase small subunit: leuD (M0R89_16855).
Step 3: 2-Methylmaleate <=> D-erythro-3-Methylmalate. 2-Methylmaleate + H2O <=> D-erythro-3-Methylmalate (R03898, EC 4.2.1.35). Catalysed by 3-isopropylmalate/(R)-2-methylmalate dehydratase large subunit: leuC; 3-isopropylmalate/(R)-2-methylmalate dehydratase small subunit: leuD.
Step 4: D-erythro-3-Methylmalate <=> 2-Oxobutanoate. 2-Oxobutanoate + CO2 + NADH + H+ <=> D-erythro-3-Methylmalate + NAD+ (R00994, EC 1.1.1.85). Catalysed by 3-isopropylmalate dehydrogenase: M0R89_16860.

[Glycine cleavage system (module M00621, complete in this genome)]
Step 1: Glycine + Lipoylprotein <=> [Protein]-S8-aminomethyldihydrolipoyllysine + CO2 (R03425, EC 1.4.4.2). Catalysed by glycine cleavage system P protein (glycine dehydrogenase) subunit 1: gcvPA (M0R89_01440); glycine cleavage system P protein (glycine dehydrogenase) subunit 2: gcvPB (M0R89_01435).
Step 2: [Protein]-S8-aminomethyldihydrolipoyllysine + Tetrahydrofolate <=> Dihydrolipoylprotein + 5,10-Methylenetetrahydrofolate + Ammonia (R04125, EC 2.1.2.10). Catalysed by glycine cleavage system T protein (aminomethyltransferase): gcvT (M0R89_01450), M0R89_09355.
Step 3: Dihydrolipoylprotein <=> Lipoylprotein. Dihydrolipoylprotein + NAD+ <=> Lipoylprotein + NADH + H+ (R03815, EC 1.8.1.4). Catalysed by dihydrolipoyl dehydrogenase: lpdA.
Step 4: From the substrate of step 2: Glycine + Tetrahydrofolate <=> Ammonia + 5,10-Methylenetetrahydrofolate. Glycine + Tetrahydrofolate + NAD+ <=> 5,10-Methylenetetrahydrofolate + Ammonia + CO2 + NADH + H+ (R01221, EC 1.4.1.27). Catalysed by glycine cleavage system P protein (glycine dehydrogenase) subunit 1: gcvPA; glycine cleavage system P protein (glycine dehydrogenase) subunit 2: gcvPB; dihydrolipoyl dehydrogenase: lpdA; glycine cleavage system T protein (aminomethyltransferase): gcvT, M0R89_09355; glycine cleavage system H protein: gcvH (M0R89_01445).

[Leucine biosynthesis, 2-oxoisovalerate => 2-oxoisocaproate (module M00432, complete in this genome)]
Step 1: 3-Methyl-2-oxobutanoic acid + Acetyl-CoA <=> alpha-Isopropylmalate. alpha-Isopropylmalate + CoA <=> Acetyl-CoA + 3-Methyl-2-oxobutanoic acid + H2O (R01213, EC 2.3.3.13). Catalysed by 2-isopropylmalate synthase: M0R89_16825.
Step 2: alpha-Isopropylmalate => (2R,3S)-3-Isopropylmalate. alpha-Isopropylmalate <=> 2-Isopropylmaleate + H2O (R03968, EC 4.2.1.33). Catalysed by 3-isopropylmalate/(R)-2-methylmalate dehydratase large subunit: leuC; 3-isopropylmalate/(R)-2-methylmalate dehydratase small subunit: leuD. Then: (2R,3S)-3-Isopropylmalate <=> 2-Isopropylmaleate + H2O (R04001, EC 4.2.1.33). Catalysed by 3-isopropylmalate/(R)-2-methylmalate dehydratase large subunit: leuC; 3-isopropylmalate/(R)-2-methylmalate dehydratase small subunit: leuD.
Step 3: (2R,3S)-3-Isopropylmalate <=> 4-Methyl-2-oxopentanoate. (2R,3S)-3-Isopropylmalate + NAD+ <=> (2S)-2-Isopropyl-3-oxosuccinate + NADH + H+ (R04426, EC 1.1.1.85). Catalysed by 3-isopropylmalate dehydrogenase: M0R89_16860. Then: 4-Methyl-2-oxopentanoate + CO2 <=> (2S)-2-Isopropyl-3-oxosuccinate (R01652). Non-enzymatic.

[UDP-GlcNAc biosynthesis, prokaryotes, Fru-6P => UDP-GlcNAc (module M00909, complete in this genome)]
Step 1: D-Fructose 6-phosphate <=> D-Glucosamine 6-phosphate. L-Glutamine + D-Fructose 6-phosphate <=> L-Glutamate + D-Glucosamine 6-phosphate (R00768, EC 2.6.1.16). Catalysed by glutamine---fructose-6-phosphate transaminase (isomerizing): glmS (M0R89_04095), glmS (M0R89_17850), glmS (M0R89_21470).
Step 2: D-Glucosamine 6-phosphate <=> alpha-D-Glucosamine 1-phosphate. alpha-D-Glucosamine 1-phosphate <=> D-Glucosamine 6-phosphate (R02060, EC 5.4.2.10). Catalysed by phosphoglucosamine mutase: glmM (M0R89_17740), glmM (M0R89_21605).
Step 3: alpha-D-Glucosamine 1-phosphate <=> N-Acetyl-alpha-D-glucosamine 1-phosphate. Acetyl-CoA + alpha-D-Glucosamine 1-phosphate <=> CoA + N-Acetyl-alpha-D-glucosamine 1-phosphate (R05332, EC 2.3.1.157). Catalysed by UDP-N-acetylglucosamine diphosphorylase / glucose-1-phosphate thymidylyltransferase / UDP-N-acetylgalactosamine diphosphorylase / glucosamine-1-phosphate N-acetyltransferase / galactosamine-1-phosphate N-acetyltransferase: M0R89_14165, M0R89_17845, M0R89_21585.
Step 4: N-Acetyl-alpha-D-glucosamine 1-phosphate <=> UDP-N-acetyl-alpha-D-glucosamine. UTP + N-Acetyl-alpha-D-glucosamine 1-phosphate <=> Diphosphate + UDP-N-acetyl-alpha-D-glucosamine (R00416, EC 2.7.7.23). Catalysed by UDP-N-acetylglucosamine diphosphorylase / glucose-1-phosphate thymidylyltransferase / UDP-N-acetylgalactosamine diphosphorylase / glucosamine-1-phosphate N-acetyltransferase / galactosamine-1-phosphate N-acetyltransferase: M0R89_14165, M0R89_17845, M0R89_21585.

[C10-C20 isoprenoid biosynthesis, bacteria (module M00364, complete in this genome)]
Step 1: Dimethylallyl diphosphate + Isopentenyl diphosphate <=> Geranyl diphosphate. Dimethylallyl diphosphate + Isopentenyl diphosphate <=> Diphosphate + Geranyl diphosphate (R01658, EC 2.5.1.1). Catalysed by geranylgeranyl diphosphate synthase, type I: M0R89_07120, M0R89_15960.
Step 2: Geranyl diphosphate + Isopentenyl diphosphate <=> trans,trans-Farnesyl diphosphate. Geranyl diphosphate + Isopentenyl diphosphate <=> Diphosphate + trans,trans-Farnesyl diphosphate (R02003, EC 2.5.1.10). Catalysed by geranylgeranyl diphosphate synthase, type I: M0R89_07120, M0R89_15960.
Step 3: trans,trans-Farnesyl diphosphate + Isopentenyl diphosphate <=> Geranylgeranyl diphosphate. trans,trans-Farnesyl diphosphate + Isopentenyl diphosphate <=> Diphosphate + Geranylgeranyl diphosphate (R02061, EC 2.5.1.29). Catalysed by geranylgeranyl diphosphate synthase, type I: M0R89_07120, M0R89_15960.

[Propanoyl-CoA metabolism, propanoyl-CoA => succinyl-CoA (module M00741, complete in this genome)]
Step 1: Propanoyl-CoA <=> (S)-Methylmalonyl-CoA. ATP + Propanoyl-CoA + HCO3- <=> ADP + Orthophosphate + (S)-Methylmalonyl-CoA (R01859, EC 6.4.1.3). Catalysed by acetyl-CoA/propionyl-CoA/long-chain acyl-CoA carboxylase, biotin carboxylase, biotin carboxyl carrier protein: M0R89_00760; acetyl-CoA/propionyl-CoA carboxylase carboxyl transferase subunit: M0R89_00795; acetyl-CoA/propionyl-CoA carboxylase, PccX subunit: M0R89_00790.
Step 2: (S)-Methylmalonyl-CoA <=> (R)-Methylmalonyl-CoA. (R)-Methylmalonyl-CoA <=> (S)-Methylmalonyl-CoA (R02765, EC 5.1.99.1). Catalysed by methylmalonyl-CoA/ethylmalonyl-CoA epimerase: mce (M0R89_10935), M0R89_15740.
Step 3: (R)-Methylmalonyl-CoA <=> Succinyl-CoA (R00833, EC 5.4.99.2). Catalysed by methylmalonyl-CoA mutase, N-terminal domain: M0R89_10865, M0R89_13540; methylmalonyl-CoA mutase, C-terminal domain: M0R89_13250.

[Pyruvate oxidation, pyruvate => acetyl-CoA (module M00307, complete in this genome)]
Step 1: Pyruvate + Thiamin diphosphate => 2-(alpha-Hydroxyethyl)thiamine diphosphate. Pyruvate + Thiamin diphosphate <=> 2-(alpha-Hydroxyethyl)thiamine diphosphate + CO2 (R00014, EC 1.2.4.1, 2.2.1.6). Catalysed by pyruvate dehydrogenase E1 component subunit alpha: M0R89_02460, pdhA (M0R89_06760), pdhA (M0R89_13025), pdhA (M0R89_20095); pyruvate dehydrogenase E1 component subunit beta: M0R89_06765, M0R89_20090; acetolactate synthase I/II/III large subunit: ilvB, M0R89_18695, M0R89_19470; acetolactate synthase I/III small subunit: ilvN.
Step 2: 2-(alpha-Hydroxyethyl)thiamine diphosphate + Enzyme N6-(lipoyl)lysine <=> [Dihydrolipoyllysine-residue acetyltransferase] S-acetyldihydrolipoyllysine + Thiamin diphosphate (R03270, EC 1.2.4.1). Catalysed by pyruvate dehydrogenase E1 component subunit alpha: M0R89_02460, pdhA; pyruvate dehydrogenase E1 component subunit beta: M0R89_06765, M0R89_20090.
Step 3: [Dihydrolipoyllysine-residue acetyltransferase] S-acetyldihydrolipoyllysine => Acetyl-CoA + Enzyme N6-(dihydrolipoyl)lysine. Acetyl-CoA + Enzyme N6-(dihydrolipoyl)lysine <=> CoA + [Dihydrolipoyllysine-residue acetyltransferase] S-acetyldihydrolipoyllysine (R02569, EC 2.3.1.12). Catalysed by pyruvate dehydrogenase E2 component (dihydrolipoyllysine-residue acetyltransferase): M0R89_06770.
Alternative to steps 1-3: Pyruvate <=> Acetyl-CoA. Pyruvate + CoA + NAD+ <=> Acetyl-CoA + CO2 + NADH + H+ (R00209, EC 1.2.1.104). Catalysed by pyruvate dehydrogenase E1 component subunit alpha: M0R89_02460, pdhA; pyruvate dehydrogenase E1 component subunit beta: M0R89_06765, M0R89_20090; dihydrolipoyl dehydrogenase: lpdA; pyruvate dehydrogenase E2 component (dihydrolipoyllysine-residue acetyltransferase): M0R89_06770. Alternatively: 2 Reduced ferredoxin + Acetyl-CoA + CO2 + 2 H+ <=> 2 Oxidized ferredoxin + Pyruvate + CoA (R01196, EC 1.2.7.1, 1.2.7.11). Catalysed by pyruvate ferredoxin oxidoreductase alpha subunit: M0R89_13145; pyruvate ferredoxin oxidoreductase beta subunit: M0R89_13140; 2-oxoglutarate/2-oxoacid ferredoxin oxidoreductase subunit alpha: M0R89_10950; 2-oxoglutarate/2-oxoacid ferredoxin oxidoreductase subunit beta: M0R89_10955.
Step 4: Enzyme N6-(dihydrolipoyl)lysine <=> Enzyme N6-(lipoyl)lysine. Reaction R07618 (lpdA), as in step 6 of module M00009.

[Arginine biosynthesis, ornithine => arginine (module M00844, complete in this genome)]
Step 1: Carbamoyl phosphate + L-Ornithine <=> L-Citrulline. Carbamoyl phosphate + L-Ornithine <=> Orthophosphate + L-Citrulline (R01398, EC 2.1.3.3). Catalysed by ornithine carbamoyltransferase: argF (M0R89_05950).
Step 2: L-Citrulline + L-Aspartate <=> N-(L-Arginino)succinate. ATP + L-Citrulline + L-Aspartate <=> AMP + Diphosphate + N-(L-Arginino)succinate (R01954, EC 6.3.4.5). Catalysed by argininosuccinate synthase: M0R89_05910.
Step 3: N-(L-Arginino)succinate <=> L-Arginine + Fumarate. N-(L-Arginino)succinate <=> Fumarate + L-Arginine (R01086, EC 4.3.2.1). Catalysed by argininosuccinate lyase: argH (M0R89_05915).

[Proline degradation, proline => glutamate (module M00970, complete in this genome)]
Step 1: L-Proline <=> (S)-1-Pyrroline-5-carboxylate. L-Proline + Quinone <=> (S)-1-Pyrroline-5-carboxylate + Hydroquinone (R01253, EC 1.5.5.2). Catalysed by proline dehydrogenase: M0R89_07005.
Step 2: (S)-1-Pyrroline-5-carboxylate <=> L-Glutamate 5-semialdehyde. L-Glutamate 5-semialdehyde <=> (S)-1-Pyrroline-5-carboxylate + H2O (R03314). Non-enzymatic.
Step 3: L-Glutamate 5-semialdehyde <=> L-Glutamate. L-Glutamate 5-semialdehyde + NADP+ + H2O <=> L-Glutamate + NADPH + H+ (R13148, EC 1.2.1.88). Catalysed by 1-pyrroline-5-carboxylate dehydrogenase: M0R89_21220.

[UDP-ManNAcA biosynthesis, UDP-GlcNAc => UDP-ManNAcA (module M01014, complete in this genome)]
Step 1: UDP-N-acetyl-alpha-D-glucosamine <=> UDP-N-acetyl-D-mannosamine (R00420, EC 5.1.3.14). Catalysed by UDP-N-acetylglucosamine 2-epimerase (non-hydrolysing): wecB (M0R89_17775), wecB (M0R89_20545).
Step 2: UDP-N-acetyl-D-mannosamine <=> UDP-N-acetyl-D-mannosaminouronate. UDP-N-acetyl-D-mannosamine + 2 NAD+ + H2O <=> UDP-N-acetyl-D-mannosaminouronate + 2 NADH + 2 H+ (R03317, EC 1.1.1.336). Catalysed by UDP-N-acetyl-D-mannosaminuronic acid dehydrogenase: M0R89_20540.

[beta-Oxidation (module M00087, partly present)]
Step 1: Palmitoyl-CoA <=> trans-Hexadec-2-enoyl-CoA. Palmitoyl-CoA + FAD <=> trans-Hexadec-2-enoyl-CoA + FADH2 (R01279, EC 1.3.8.7). Catalysed by acyl-CoA dehydrogenase: M0R89_10000, M0R89_21415.
Step 2: trans-Hexadec-2-enoyl-CoA <=> (S)-3-Hydroxyhexadecanoyl-CoA. Reaction R04738. No gene is listed for this step.
Step 3: (S)-3-Hydroxyhexadecanoyl-CoA <=> 3-Oxopalmitoyl-CoA. Reaction R04737. No gene is listed for this step.
Step 4: 3-Oxopalmitoyl-CoA <=> Tetradecanoyl-CoA + Acetyl-CoA. Tetradecanoyl-CoA + Acetyl-CoA <=> CoA + 3-Oxopalmitoyl-CoA (R03991, EC 2.3.1.16). Catalysed by acetyl-CoA acyltransferase: M0R89_04850.
Step 5: Tetradecanoyl-CoA <=> trans-Tetradec-2-enoyl-CoA. Tetradecanoyl-CoA + FAD <=> trans-Tetradec-2-enoyl-CoA + FADH2 (R03990, EC 1.3.8.7). Catalysed by acyl-CoA dehydrogenase: M0R89_10000, M0R89_21415.
Step 6: trans-Tetradec-2-enoyl-CoA <=> (S)-3-Hydroxytetradecanoyl-CoA. Reaction R04740. No gene is listed for this step.
Step 7: (S)-3-Hydroxytetradecanoyl-CoA <=> 3-Oxotetradecanoyl-CoA. Reaction R04739. No gene is listed for this step.
Step 8: 3-Oxotetradecanoyl-CoA <=> Lauroyl-CoA + Acetyl-CoA. Lauroyl-CoA + Acetyl-CoA <=> CoA + 3-Oxotetradecanoyl-CoA (R03858, EC 2.3.1.16). Catalysed by acetyl-CoA acyltransferase: M0R89_04850.
Step 9: Lauroyl-CoA <=> 2-trans-Dodecenoyl-CoA. Lauroyl-CoA + FAD <=> 2-trans-Dodecenoyl-CoA + FADH2 (R03857, EC 1.3.8.7). Catalysed by acyl-CoA dehydrogenase: M0R89_10000, M0R89_21415.
Step 10: 2-trans-Dodecenoyl-CoA <=> (S)-3-Hydroxydodecanoyl-CoA. Reaction R04170. No gene is listed for this step.
Step 11: (S)-3-Hydroxydodecanoyl-CoA <=> 3-Oxododecanoyl-CoA. Reaction R04741. No gene is listed for this step.
Step 12: 3-Oxododecanoyl-CoA <=> Decanoyl-CoA + Acetyl-CoA. Decanoyl-CoA + Acetyl-CoA <=> CoA + 3-Oxododecanoyl-CoA (R04742, EC 2.3.1.16). Catalysed by acetyl-CoA acyltransferase: M0R89_04850.
Step 13: Decanoyl-CoA <=> trans-Dec-2-enoyl-CoA. Decanoyl-CoA + FAD <=> trans-Dec-2-enoyl-CoA + FADH2 (R04754, EC 1.3.8.7). Catalysed by acyl-CoA dehydrogenase: M0R89_10000, M0R89_21415.
Step 14: trans-Dec-2-enoyl-CoA <=> (S)-Hydroxydecanoyl-CoA. Reaction R04744. No gene is listed for this step.
Step 15: (S)-Hydroxydecanoyl-CoA <=> 3-Oxodecanoyl-CoA. Reaction R04743. No gene is listed for this step.
Step 16: 3-Oxodecanoyl-CoA <=> Octanoyl-CoA + Acetyl-CoA. Octanoyl-CoA + Acetyl-CoA <=> CoA + 3-Oxodecanoyl-CoA (R03778, EC 2.3.1.16). Catalysed by acetyl-CoA acyltransferase: M0R89_04850.
Step 17: Octanoyl-CoA <=> trans-Oct-2-enoyl-CoA. Octanoyl-CoA + FAD <=> trans-Oct-2-enoyl-CoA + FADH2 (R03777, EC 1.3.8.7). Catalysed by acyl-CoA dehydrogenase: M0R89_10000, M0R89_21415.
Step 18: trans-Oct-2-enoyl-CoA <=> (S)-3-Hydroxyoctanoyl-CoA. Reaction R04746. No gene is listed for this step.
Step 19: (S)-3-Hydroxyoctanoyl-CoA <=> 3-Oxooctanoyl-CoA. Reaction R04745. No gene is listed for this step.
Step 20: 3-Oxooctanoyl-CoA <=> Hexanoyl-CoA + Acetyl-CoA. Hexanoyl-CoA + Acetyl-CoA <=> CoA + 3-Oxooctanoyl-CoA (R04747, EC 2.3.1.16). Catalysed by acetyl-CoA acyltransferase: M0R89_04850.
Step 21: Hexanoyl-CoA <=> trans-Hex-2-enoyl-CoA. Hexanoyl-CoA + FAD <=> trans-Hex-2-enoyl-CoA + FADH2 (R04751, EC 1.3.8.7). Catalysed by acyl-CoA dehydrogenase: M0R89_10000, M0R89_21415.
Step 22: trans-Hex-2-enoyl-CoA <=> (S)-Hydroxyhexanoyl-CoA. Reaction R04749. No gene is listed for this step.
Step 23: (S)-Hydroxyhexanoyl-CoA <=> 3-Oxohexanoyl-CoA. Reaction R04748. No gene is listed for this step.
Step 24: 3-Oxohexanoyl-CoA <=> Butanoyl-CoA + Acetyl-CoA. Acetyl-CoA + Butanoyl-CoA <=> CoA + 3-Oxohexanoyl-CoA (R01177, EC 2.3.1.16, 2.3.1.9). Catalysed by acetyl-CoA C-acetyltransferase: M0R89_14495, M0R89_16945, M0R89_17155; acetyl-CoA acyltransferase: M0R89_04850.
Step 25: Butanoyl-CoA <=> Crotonoyl-CoA. Butanoyl-CoA + FAD <=> FADH2 + Crotonoyl-CoA (R01175, EC 1.3.8.7). Catalysed by acyl-CoA dehydrogenase: M0R89_10000, M0R89_21415.
Step 26: Crotonoyl-CoA <=> (S)-3-Hydroxybutanoyl-CoA. (S)-3-Hydroxybutanoyl-CoA <=> Crotonoyl-CoA + H2O (R03026, EC 4.2.1.150, 4.2.1.17). Catalysed by short-chain-enoyl-CoA hydratase: M0R89_12390; enoyl-CoA hydratase / 3-hydroxyacyl-CoA dehydrogenase: M0R89_00310, M0R89_10010.
Step 27: (S)-3-Hydroxybutanoyl-CoA <=> Acetoacetyl-CoA. (S)-3-Hydroxybutanoyl-CoA + NAD+ <=> Acetoacetyl-CoA + NADH + H+ (R01975, EC 1.1.1.35). Catalysed by enoyl-CoA hydratase / 3-hydroxyacyl-CoA dehydrogenase: M0R89_00310, M0R89_10010.
Step 28: Acetoacetyl-CoA <=> Acetyl-CoA. Reaction R00238 (M0R89_14495, M0R89_16945, M0R89_17155, M0R89_04850), as in step 1 of module M00849.

[Reductive citrate cycle (Arnon-Buchanan cycle) (module M00173, partly present)]
Step 1: Acetyl-CoA <=> Pyruvate. Reaction R01196 (M0R89_13145, M0R89_13140, M0R89_10950, M0R89_10955), as in the alternative to steps 1-3 of module M00307.
Step 2: Pyruvate <=> Phosphoenolpyruvate. ATP + Pyruvate + H2O <=> AMP + Phosphoenolpyruvate + Orthophosphate (R00199, EC 2.7.9.2). Catalysed by pyruvate, water dikinase: ppsA (M0R89_10640).
Step 3: Phosphoenolpyruvate <=> Oxaloacetate. Orthophosphate + Oxaloacetate <=> H2O + Phosphoenolpyruvate + CO2 (R00345, EC 4.1.1.31). Catalysed by phosphoenolpyruvate carboxylase: ppc (M0R89_03135).
Step 4: Oxaloacetate <=> (S)-Malate. Reaction R00342 (M0R89_06535), as in step 14 of module M00740.
Step 5: (S)-Malate <=> Fumarate. Reaction R01082 (M0R89_16335), as in step 9 of module M00009.
Step 6: Fumarate <=> Succinate. Reaction R02164 (M0R89_17670, M0R89_17665, sdhC, M0R89_17660), as in step 8 of module M00009.
Step 7: Succinate <=> Succinyl-CoA. Reaction R00405 (sucD, sucC), as in step 7 of module M00009.
Step 8: Succinyl-CoA <=> 2-Oxoglutarate. Reaction R01197 (M0R89_10950, M0R89_10955), as in the alternative to steps 4-5 of module M00009.
Step 9: 2-Oxoglutarate <=> Isocitrate. Reaction R00267 (icd), as in step 3 of module M00009.
Step 10: Isocitrate <=> cis-Aconitate. Reaction R01900 (M0R89_08795), as in step 3 of module M00740.
Step 11: cis-Aconitate <=> Citrate. Reaction R01325 (M0R89_08795), as in step 2 of module M00740.
Step 12: Citrate <=> (3S)-Citryl-CoA. Reaction R01322. No gene is listed for this step.
Step 13: (3S)-Citryl-CoA <=> Oxaloacetate + Acetyl-CoA. Reaction R00354. No gene is listed for this step.

[Glycolysis (Embden-Meyerhof pathway), glucose => pyruvate (module M00001, partly present)]
Step 1: alpha-D-Glucose <=> alpha-D-Glucose 6-phosphate. ATP + alpha-D-Glucose <=> ADP + alpha-D-Glucose 6-phosphate (R01786, EC 2.7.1.2). Catalysed by glucokinase: M0R89_09305.
Step 2: alpha-D-Glucose 6-phosphate <=> D-Fructose 6-phosphate (R13199, EC 5.3.1.9). Catalysed by glucose-6-phosphate isomerase: M0R89_04190.
Step 3: D-Fructose 6-phosphate <=> D-Fructose 1,6-bisphosphate. Reaction R00756 or R05805. No gene is listed for this step.
Step 4: D-Fructose 1,6-bisphosphate <=> Glycerone phosphate + D-Glyceraldehyde 3-phosphate. Reaction R01068 (M0R89_16705, M0R89_11070), as in step 7 of module M00003.
Step 5: Glycerone phosphate <=> D-Glyceraldehyde 3-phosphate. Reaction R01015 (tpiA), as in step 6 of module M00003.
Step 6: D-Glyceraldehyde 3-phosphate <=> 3-Phospho-D-glyceroyl phosphate. Reaction R01061 (M0R89_08955), as in step 5 of module M00003. Alternatively: Reaction R01063 (M0R89_08955), as in step 5 of module M00003.
Step 7: 3-Phospho-D-glyceroyl phosphate <=> 3-Phospho-D-glycerate. Reaction R01512 (M0R89_18005), as in step 4 of module M00003.
Step 8: 3-Phospho-D-glycerate <=> 2-Phospho-D-glycerate. Reaction R01518 (gpmI), as in step 3 of module M00003.
Step 9: 2-Phospho-D-glycerate <=> Phosphoenolpyruvate. Reaction R00658 (eno), as in step 2 of module M00003.
Step 10: Phosphoenolpyruvate <=> Pyruvate. ATP + Pyruvate <=> ADP + Phosphoenolpyruvate (R00200, EC 2.7.1.40). Catalysed by pyruvate kinase: pyk (M0R89_10730).

[Heme biosynthesis, plants and bacteria, glutamate => heme (module M00121, partly present)]
Step 1: L-Glutamate <=> L-Glutamyl-tRNA(Glu). tRNA(Glu) + L-Glutamate + ATP <=> L-Glutamyl-tRNA(Glu) + Diphosphate + AMP (R05578, EC 6.1.1.17). Catalysed by glutamyl-tRNA synthetase: M0R89_15975.
Step 2: L-Glutamyl-tRNA(Glu) <=> (S)-4-Amino-5-oxopentanoate. L-Glutamyl-tRNA(Glu) + NADPH + H+ <=> (S)-4-Amino-5-oxopentanoate + tRNA(Glu) + NADP+ (R04109, EC 1.2.1.70). Catalysed by glutamyl-tRNA reductase: hemA (M0R89_02055).
Step 3: (S)-4-Amino-5-oxopentanoate <=> 5-Aminolevulinate. 5-Aminolevulinate <=> (S)-4-Amino-5-oxopentanoate (R02272, EC 5.4.3.8). Catalysed by glutamate-1-semialdehyde 2,1-aminomutase: M0R89_04920, M0R89_06360.
Step 4: 5-Aminolevulinate <=> Porphobilinogen. 2 5-Aminolevulinate <=> Porphobilinogen + 2 H2O (R00036, EC 4.2.1.24). Catalysed by porphobilinogen synthase: hemB (M0R89_06320).
Step 5: Porphobilinogen <=> Hydroxymethylbilane. 4 Porphobilinogen + H2O <=> Hydroxymethylbilane + 4 Ammonia (R00084, EC 2.5.1.61). Catalysed by hydroxymethylbilane synthase: hemC (M0R89_06375).
Step 6: Hydroxymethylbilane <=> Uroporphyrinogen III. Hydroxymethylbilane <=> Uroporphyrinogen III + H2O (R03165, EC 4.2.1.75). Catalysed by uroporphyrinogen-III synthase: M0R89_06380.
Step 7: Uroporphyrinogen III <=> Coproporphyrinogen III. Uroporphyrinogen III <=> Coproporphyrinogen III + 4 CO2 (R03197, EC 4.1.1.37). Catalysed by uroporphyrinogen decarboxylase: hemE (M0R89_19895).
Step 8: Coproporphyrinogen III <=> Protoporphyrinogen IX. Reaction R03220 or R06895. No gene is listed for this step.
Step 9: Protoporphyrinogen IX <=> Protoporphyrin. Protoporphyrinogen IX + 3 Oxygen <=> Protoporphyrin + 3 Hydrogen peroxide (R03222, EC 1.3.3.4). Catalysed by protoporphyrinogen/coproporphyrinogen III oxidase: hemG (M0R89_04680), hemG (M0R89_19885). Alternatively: Protoporphyrinogen IX + 3 Quinone <=> Protoporphyrin + 3 Hydroquinone (R09489, EC 1.3.5.3). Catalysed by menaquinone-dependent protoporphyrinogen oxidase: M0R89_21010.
Step 10: Protoporphyrin <=> Heme. Protoporphyrin + Fe2+ <=> Heme + 2 H+ (R00310, EC 4.98.1.1). Catalysed by protoporphyrin/coproporphyrin ferrochelatase: hemH (M0R89_19880).

[Cobalamin biosynthesis, anaerobic, uroporphyrinogen III => sirohydrochlorin => cobyrinate a,c-diamide (module M00924, partly present)]
Step 1: Uroporphyrinogen III <=> Precorrin 2. 2 S-Adenosyl-L-methionine + Uroporphyrinogen III <=> 2 S-Adenosyl-L-homocysteine + Precorrin 2 (R03194, EC 2.1.1.107). Catalysed by uroporphyrin-III C-methyltransferase: cobA (M0R89_05765), cobA (M0R89_15100).
Step 2: Precorrin 2 <=> Sirohydrochlorin. Reaction R03947. No gene is listed for this step.
Step 3: Sirohydrochlorin <=> Cobalt-sirohydrochlorin. Sirohydrochlorin + Cobalt ion <=> Cobalt-sirohydrochlorin + 2 H+ (R05807, EC 4.99.1.3). Catalysed by sirohydrochlorin cobaltochelatase: M0R89_15145.
Step 4: Cobalt-sirohydrochlorin <=> Cobalt-factor III. Cobalt-sirohydrochlorin + S-Adenosyl-L-methionine <=> Cobalt-factor III + S-Adenosyl-L-homocysteine (R05808, EC 2.1.1.151). Catalysed by precorrin-2/cobalt-factor-2 C20-methyltransferase: M0R89_15180.
Step 5: Cobalt-factor III <=> Cobalt-precorrin 4. S-Adenosyl-L-methionine + Cobalt-factor III + Reduced acceptor <=> S-Adenosyl-L-homocysteine + Cobalt-precorrin 4 + Acceptor (R11580, EC 2.1.1.272). Catalysed by precorrin-3B C17-methyltransferase / cobalt-factor III methyltransferase: cobJ (M0R89_15160), M0R89_15165.
